Lysine metabolism in Enterococcus mundtii ATCC 882
Subsystem of AGORA2 Enterococcus mundtii ATCC 882, a genome-scale metabolic model of Enterococcus mundtii ATCC 882, version 2.01. It holds 5 reactions and 4 genes.

reaction | equation | compartment | EC | gene rule | PMID
ACEDIPIT: Acetyl-L,L-diaminopimelate aminotransferase | 2-Oxoglutarate + N6-Acetyl-LL-2,6-diaminoheptanedioate <-> N Acetyl L 2 amino 6 oxopimelate + L-glutamate | cytosol | 2.6.1.- | UAC_RS12585 | -
DAPDAi: N-acetyl-L,L-diaminopimelate deacetylase irreversible | H2O + N6-Acetyl-LL-2,6-diaminoheptanedioate -> LL-2,6-Diaminoheptanedioate + Acetate | cytosol | - | UAC_RS12590 | -
DAPE: diaminopimelate epimerase | LL-2,6-Diaminoheptanedioate <-> meso-2,6-Diaminoheptanedioate | cytosol | 5.1.1.7 | UAC_RS12620 | -
DAPDC: diaminopimelate decarboxylase | meso-2,6-Diaminoheptanedioate + H+ -> CO2 + L-lysine | cytosol | 4.1.1.20 | UAC_RS12625 | -
L2A6ODs: L-2-Amino-6-oxopimelate conversion to 2,3,4,5-Tetrahydrodipicolinate (spontaneous) | L-2-Amino-6-oxopimelate -> H2O + H+ + 2,3,4,5-Tetrahydrodipicolinate | cytosol | - | - | -

Genes: UAC_RS12585, UAC_RS12590, UAC_RS12625, UAC_RS12620